Cofactor and Prosthetic Group Metabolism in an organism or community that the file does not name
Subsystem of SRR9221904.asm1 (Gibbons-Lab/2021_microbiome_course_data), a genome-scale metabolic model of an organism or community that the file does not name. It holds 20 reactions and 24 genes.
The model file names no subsystems; reactions are grouped by the subsystem or pathway that their identifiers have in BiGG, VMH, KEGG or MetaCyc, so a group may be only a fragment of its pathway.

1. 4-(cytidine 5'-diphospho)-2-C-methyl-D-erythritol kinase
   4-(cytidine 5'-diphospho)-2-C-methyl-D-erythritol + ATP -> 2-phospho-4-(cytidine 5'-diphospho)-2-C-methyl-D-erythritol + ADP + H+  (cytosol)
   Genes: k79_78_20

2. Dephospho-CoA kinase
   ATP + Dephospho-CoA -> ADP + Coenzyme A + H+  (cytosol)
   Genes: k79_72_57

3. GTP cyclohydrolase II
   GTP + 3 H2O -> 2 5 Diamino 6 hydroxy 4 5 phosphoribosylamino pyrimidine + Formate + 2 H+ + Diphosphate  (cytosol)

4. ATP:GTP 3'-diphosphotransferase, EC 2.7.6.5
   ATP + GTP -> AMP + Guanosine 3'-diphosphate 5'-triphosphate + H+  (cytosol)
   Genes: k79_54_91 or k79_79_5

5. 6-hydroxymethyl-dihydropterin pyrophosphokinase
   6-hydroxymethyl dihydropterin + ATP -> 6-hydroxymethyl-dihydropterin pyrophosphate + AMP + H+  (cytosol)
   Genes: k79_39_28

6. NAD kinase
   ATP + Nicotinamide adenine dinucleotide -> ADP + Nicotinamide adenine dinucleotide phosphate + H+  (cytosol)
   Genes: k79_79_4

7. Nicotinamide ribonucleotide phosphohydrolase
   H2O + NMN -> Phosphate + N Ribosylnicotinamide  (cytosol)
   Genes: k79_3_10

8. Purine-nucleoside phosphorylase
   Phosphate + N Ribosylnicotinamide <-> Nicotinamide + Alpha-D-Ribose 1-phosphate + H+  (cytosol)
   Genes: k79_54_61

9. Nucleotide phosphatase
   Nicotinate D-ribonucleoside + Phosphate <-> Nicotinate + Alpha-D-Ribose 1-phosphate + H+  (cytosol)
   Genes: k79_54_61

10. Phosphopantothenate-cysteine ligase
   D-4'-Phosphopantothenate + CTP + L-Cysteine -> N-((R)-4-Phosphopantothenoyl)-L-cysteine + CMP + Diphosphate + H+  (cytosol)
   Genes: k79_61_10

11. Pyridoxal kinase
   ATP + Pyridoxal -> ADP + Pyridoxal 5'-phosphate + H+  (cytosol)
   Genes: k79_28_23

12. Riboflavin kinase
   ATP + Riboflavin C17H20N4O6 -> ADP + FMN C17H19N4O9P + H+  (cytosol)
   Genes: k79_94_47

13. FMN adenylyltransferase
   ATP + FMN C17H19N4O9P + H+ -> Flavin adenine dinucleotide oxidized + Diphosphate  (cytosol)
   Genes: k79_94_47

14. Riboflavin synthase
   4-(1-D-Ribitylamino)-5-aminouracil + 3,4-dihydroxy-2-butanone 4-phosphate -> 6,7-Dimethyl-8-(1-D-ribityl)lumazine + 2 H2O + Phosphate  (cytosol)

15. Staphyloferrin A Mediated Iron Acquisition
   Fe2+ + Staphyloferrin A <-> Iron bound extracellular staphyloferrin A  (extracellular space)
   Genes: k79_37_88 and k79_37_90 and k79_37_91

16. Staphyloferrin B Mediated Iron Acquisition
   Fe2+ + Staphyloferrin B <-> Iron bound extracellular staphyloferrin B  (extracellular space)
   Genes: k79_37_88 and k79_37_90 and k79_37_91

17. Superoxide dismutase
   2 Superoxide anion + 2 H+ -> Hydrogen peroxide + O2  (cytosol)
   Genes: k79_107_91

18. Hydrogen peroxide reductase (thioredoxin), EC 1.11.1.15, 1.11.1.16
   Hydrogen peroxide + Reduced thioredoxin -> 2 H2O + Oxidized thioredoxin  (cytosol)
   Genes: k79_101_166 or k79_34_2 or k79_51_1 or k79_70_30 or k79_80_9 or (k79_101_166 and k79_21_77) or (k79_101_166 and k79_51_1) or (k79_101_166 and k79_70_30) or (k79_21_77 and k79_80_9) or (k79_29_19 and k79_51_1) or (k79_51_1 and k79_70_30) or (k79_51_1 and k79_80_9) or (k79_101_166 and k79_29_19 and k79_51_1) or (k79_101_166 and k79_34_2 and k79_70_30) or (k79_101_166 and k79_51_1 and k79_70_30)

19. Thiazole phosphate synthesis
   ATP + L-Cysteine + 1-deoxy-D-xylulose 5-phosphate + L-Tyrosine -> 4-Hydroxy-benzyl alcohol + 4-Methyl-5-(2-phosphoethyl)-thiazole + L-Alanine + AMP + CO2 + H2O + Diphosphate + H+  (cytosol)
   Genes: k79_100_34

20. Uroporphyrinogen methyltransferase
   2 S-Adenosyl-L-methionine + Uroporphyrinogen III -> 2 S-Adenosyl-L-homocysteine + Dihydrosirohydrochlorin + H+  (cytosol)
   Genes: k79_70_5